streptorubin B biosynthesis in an organism or community that the file does not name
Subsystem of Pelethosoma_merdigallinarum_corn_gapFilled_adapted (ParkinsonLab/Chicken_microbiome), a genome-scale metabolic model of an organism or community that the file does not name. It holds 27 reactions and 1 gene.
The model file names no subsystems; reactions are grouped by the subsystem or pathway that their identifiers have in BiGG, VMH, KEGG or MetaCyc, so a group may be only a fragment of its pathway.

1. Butyryl-[acyl-carrier protein]:malonyl-CoA C-acyltransferase(decarboxylating, oxoacyl- and enoyl-reducing), EC 2.3.1.85, 2.3.1.86
   H+ + NADH + But-2-enoyl-[acyl-carrier protein] => NAD + Butyryl-ACP  (cytosol)
   Genes: k141_293_10312_9491

2. butyryl-[acyl-carrier protein]:malonyl-[acyl-carrier-protein] C-acyltransferase (decarboxylating), EC 2.3.1.85, 2.3.1.86
   H+ + Butyryl-ACP + Malonyl-acyl-carrierprotein- => CO2 + 3-Oxohexanoyl-[acp] + ACP  (cytosol)
   Genes: k141_293_10312_9491

3. (3R)-3-Hydroxyhexanoyl-[acyl-carrier-protein]:NADP+ oxidoreductase, EC 2.3.1.85, 2.3.1.86
   NADP + D-3-Hydroxyhexanoyl-[acp] <=> H+ + NADPH + 3-Oxohexanoyl-[acp]  (cytosol)
   Genes: k141_293_10312_9491

4. acetyl-CoA:[acyl-carrier-protein] S-acetyltransferase, EC 2.3.1.85, 2.3.1.86
   Acetyl-CoA + ACP <=> CoA + Acetyl-ACP  (cytosol)
   Genes: k141_293_10312_9491

5. Acyl-[acyl-carrier-protein]:malonyl-[acyl-carrier-protein] C-acyltransferase (decarboxylating), EC 2.3.1.85, 2.3.1.86
   H+ + Malonyl-acyl-carrierprotein- + Acetyl-ACP => CO2 + Acetoacetyl-ACP + ACP  (cytosol)
   Genes: k141_293_10312_9491

6. (3R)-3-Hydroxybutanoyl-[acyl-carrier protein]:NADP+ oxidoreductase, EC 2.3.1.85, 2.3.1.86
   NADP + (R)-3-Hydroxybutanoyl-[acyl-carrier protein] <=> H+ + NADPH + Acetoacetyl-ACP  (cytosol)
   Genes: k141_293_10312_9491

7. Dodecanoyl-[acyl-carrier protein]:malonyl-CoA C-acyltransferase(decarboxylating, oxoacyl- and enoyl-reducing), EC 2.3.1.85, 2.3.1.86
   H+ + NADH + (2E)-Dodecenoyl-[acp] => NAD + Dodecanoyl-ACP  (cytosol)
   Genes: k141_293_10312_9491

8. dodecanoyl-[acyl-carrier-protein]:malonyl-[acyl-carrier-protein] C-acyltransferase (decarboxylating), EC 2.3.1.85, 2.3.1.86
   H+ + Dodecanoyl-ACP + Malonyl-acyl-carrierprotein- => CO2 + 3-oxotetradecanoyl-acp + ACP  (cytosol)
   Genes: k141_293_10312_9491

9. (3R)-3-Hydroxytetradecanoyl-[acyl-carrier-protein]:NADP+ oxidoreductase, EC 2.3.1.85, 2.3.1.86
   NADP + HMA <=> H+ + NADPH + 3-oxotetradecanoyl-acp  (cytosol)
   Genes: k141_293_10312_9491

10. (3R)-3-Hydroxybutanoyl-[acyl-carrier-protein] hydro-lyase, EC 2.3.1.85, 2.3.1.86
   D-3-Hydroxyhexanoyl-[acp] <=> H2O + (2E)-Hexenoyl-[acp]  (cytosol)
   Genes: k141_293_10312_9491

11. Hexanoyl-[acyl-carrier protein]:malonyl-CoA C-acyltransferase(decarboxylating, oxoacyl- and enoyl-reducing), EC 2.3.1.85, 2.3.1.86
   H+ + NADH + (2E)-Hexenoyl-[acp] => NAD + Hexanoyl-ACP  (cytosol)
   Genes: k141_293_10312_9491

12. hexanoyl-[acyl-carrier protein]:malonyl-[acyl-carrier-protein] C-acyltransferase (decarboxylating), EC 2.3.1.85, 2.3.1.86
   H+ + Hexanoyl-ACP + Malonyl-acyl-carrierprotein- => CO2 + 3-oxooctanoyl-acp + ACP  (cytosol)
   Genes: k141_293_10312_9491

13. (3R)-3-Hydroxyoctanoyl-[acyl-carrier-protein]:NADP+ oxidoreductase, EC 2.3.1.85, 2.3.1.86
   NADP + (R)-3-Hydroxyoctanoyl-[acyl-carrier protein] <=> H+ + NADPH + 3-oxooctanoyl-acp  (cytosol)
   Genes: k141_293_10312_9491

14. (3R)-3-Hydroxypalmitoyl-[acyl-carrier-protein] hydro-lyase, EC 2.3.1.85, 2.3.1.86
   R-3-hydroxypalmitoyl-acyl-carrierprotein- <=> H2O + (2E)-Hexadecenoyl-[acp]  (cytosol)
   Genes: k141_293_10312_9491

15. Hexadecanoyl-[acyl-carrier protein]:malonyl-CoA C-acyltransferase(decarboxylating, oxoacyl- and enoyl-reducing), EC 2.3.1.85, 2.3.1.86
   H+ + NADH + (2E)-Hexadecenoyl-[acp] => NAD + hexadecanoyl-acp  (cytosol)
   Genes: k141_293_10312_9491

16. (3R)-3-Hydroxybutanoyl-[acyl-carrier-protein] hydro-lyase, EC 2.3.1.85, 2.3.1.86
   (R)-3-Hydroxyoctanoyl-[acyl-carrier protein] => H2O + (2E)-Octenoyl-[acp]  (cytosol)
   Genes: k141_293_10312_9491

17. Octanoyl-[acyl-carrier protein]:malonyl-CoA C-acyltransferase(decarboxylating, oxoacyl- and enoyl-reducing), EC 2.3.1.85, 2.3.1.86
   H+ + NADH + (2E)-Octenoyl-[acp] => NAD + Octanoyl-ACP  (cytosol)
   Genes: k141_293_10312_9491

18. Octanoyl-[acyl-carrier protein]:malonyl-[acyl-carrier-protein] C-acyltransferase (decarboxylating), EC 2.3.1.85, 2.3.1.86
   H+ + Octanoyl-ACP + Malonyl-acyl-carrierprotein- => CO2 + 3-oxodecanoyl-acp + ACP  (cytosol)
   Genes: k141_293_10312_9491

19. (3R)-3-Hydroxydecanoyl-[acyl-carrier-protein]:NADP+ oxidoreductase, EC 2.3.1.85, 2.3.1.86
   H+ + NADPH + 3-oxodecanoyl-acp => NADP + (R)-3-Hydroxydecanoyl-[acyl-carrier protein]  (cytosol)
   Genes: k141_293_10312_9491

20. (3R)-3-Hydroxybutanoyl-[acyl-carrier-protein] hydro-lyase, EC 2.3.1.85, 2.3.1.86
   (R)-3-Hydroxydecanoyl-[acyl-carrier protein] <=> H2O + (2E)-Decenoyl-[acp]  (cytosol)
   Genes: k141_293_10312_9491

21. Decanoyl-[acyl-carrier protein]:malonyl-CoA C-acyltransferase(decarboxylating, oxoacyl- and enoyl-reducing), EC 2.3.1.85, 2.3.1.86
   H+ + NADH + (2E)-Decenoyl-[acp] => NAD + Decanoyl-ACP  (cytosol)
   Genes: k141_293_10312_9491

22. Decanoyl-[acyl-carrier protein]:malonyl-[acyl-carrier-protein] C-acyltransferase (decarboxylating), EC 2.3.1.85, 2.3.1.86
   H+ + Decanoyl-ACP + Malonyl-acyl-carrierprotein- => CO2 + 3-oxododecanoyl-acp + ACP  (cytosol)
   Genes: k141_293_10312_9491

23. (3R)-3-Hydroxydodecanoyl-[acyl-carrier-protein]:NADP+ oxidoreductase, EC 2.3.1.85, 2.3.1.86
   NADP + D-3-Hydroxydodecanoyl-[acp] <=> H+ + NADPH + 3-oxododecanoyl-acp  (cytosol)
   Genes: k141_293_10312_9491

24. (3R)-3-Hydroxypalmitoyl-[acyl-carrier-protein] hydro-lyase, EC 2.3.1.85, 2.3.1.86
   HMA <=> H2O + (2E)-Tetradecenoyl-[acp]  (cytosol)
   Genes: k141_293_10312_9491

25. Tetradecanoyl-[acyl-carrier protein]:malonyl-CoA C-acyltransferase(decarboxylating, oxoacyl- and enoyl-reducing), EC 2.3.1.85, 2.3.1.86
   H+ + NADH + (2E)-Tetradecenoyl-[acp] => NAD + Myristoyl-ACP  (cytosol)
   Genes: k141_293_10312_9491

26. Tetradecanoyl-[acyl-carrier protein]:malonyl-[acyl-carrier-protein] C-acyltransferase (decarboxylating), EC 2.3.1.85, 2.3.1.86
   H+ + Myristoyl-ACP + Malonyl-acyl-carrierprotein- => CO2 + 3-oxohexadecanoyl-acp + ACP  (cytosol)
   Genes: k141_293_10312_9491

27. (3R)-3-Hydroxypalmitoyl-[acyl-carrier-protein]:NADP+ oxidoreductase, EC 2.3.1.85, 2.3.1.86
   NADP + R-3-hydroxypalmitoyl-acyl-carrierprotein- <=> H+ + NADPH + 3-oxohexadecanoyl-acp  (cytosol)
   Genes: k141_293_10312_9491